784.27 (emmamglass/PATHGENN): Terpenoid backbone biosynthesis
Organism: Orientia tsutsugamushi
4 reactions and 3 genes.
The model file names no subsystems; reactions are grouped by the subsystem or pathway that their identifiers have in BiGG, VMH, KEGG or MetaCyc, so a group may be only a fragment of its pathway.
The model names genes by KEGG entries, such as mtho:MOTHE_c13140. These are probably homologs, not this organism's own genes.

1. (E)-4-hydroxy-3-methylbut-2-en-1-yl diphosphate reductase, EC 1.17.1.2
   1-Hydroxy-2-methyl-2-butenyl 4-diphosphate + NADH + H+ → DMAPP + H2O + NAD  (cytosol)
   Genes: mtho:MOTHE_c13140

2. (E)-4-hydroxy-3-methylbut-2-en-1-yl diphosphate reductase, EC 1.17.1.2
   NADPH + H+ + 1-Hydroxy-2-methyl-2-butenyl 4-diphosphate → Isopentenyldiphosphate + H2O + NADP  (cytosol)
   Genes: mtho:MOTHE_c13140

3. Di-Trans,Poly-Cis-Decaprenyl-Diphosphate:Isopentenyl-Diphosphate, EC 2.5.1.31
   trans,trans,cis-Geranylgeranyl diphosphate + 7 Isopentenyldiphosphate → 7 PPi + 7 H+ + Bactoprenyl diphosphate  (cytosol)
   Genes: ott:OTT_1391

4. (2E,6E)-Farnesyl-Diphosphate:Isopentenyl-Diphosphate Farnesyltranstransferase (Adding 5 Isopentenyl Units), EC 2.5.1.90
   Farnesyldiphosphate + 5 Isopentenyldiphosphate → Farnesylfarnesylgeraniol + 5 PPi + 5 H+  (cytosol)
   Genes: ots:OTBS_0315